One subsystem of Path2Models BMID000000142783, a genome-scale metabolic model of Listeria monocytogenes SLCC2755: 1 reaction and 5 genes.
The model assigns no subsystems; reactions are grouped by the KEGG pathway of their KEGG reaction, so a group may be only a fragment of its pathway. Arrows are two-way because the pipeline did not curate directions.

1. sedoheptulose-7-phosphate:D-glyceraldehyde-3-phosphate glycolaldehydetransferase, EC 2.2.1.-, 2.2.1.1
   sedoheptulose 7-phosphate(2-) + 1-deoxy-1-imino-D-erythrose 4-phosphate <=> 3-amino-3-deoxy-D-fructose 6-phosphate + D-ribose 5-phosphate  (intracellular)
   Genes: LMOSLCC2755_0343 or LMOSLCC2755_1034 or LMOSLCC2755_1035 or LMOSLCC2755_1308 or LMOSLCC2755_2680

Subsystem: Biosynthesis of ansamycins